One subsystem of Path2Models BMID000000141678, a genome-scale metabolic model of Rhodopseudomonas palustris (strain DX-1): 13 reactions and 11 genes.
The model assigns no subsystems; reactions are grouped by the KEGG pathway of their KEGG reaction, so a group may be only a fragment of its pathway. Arrows are two-way because the pipeline did not curate directions.

1. 2-Hydroxy-5-methyl-cis,cis-muconate 2-Oxo-5-methyl-cis-muconate isomerase, EC 5.3.2.-
   2-Hydroxy-5-methyl-cis,cis-muconate ⇌ 5-methyl-2-oxo-3-hexene-1,6-dioate  (intracellular)
   Genes: Rpdx1_1347
   KEGG R05389

2. R05297, EC 4.2.1.132, 4.2.1.80
   2-Hydroxy-cis-hex-2,4-dienoate + H2O ⇌ 4-hydroxy-2-oxohexanoate  (intracellular)
   KEGG R05297, R05864

3. R05298, EC 4.1.3.-, 4.1.3.39
   pyruvate + propanal ⇌ 4-hydroxy-2-oxohexanoate  (intracellular)
   KEGG R05298

4. R02601, EC 4.2.1.-, 4.2.1.80
   H2O + 2-Hydroxy-2,4-pentadienoate ⇌ 4-hydroxy-2-oxopentanoate  (intracellular)
   KEGG R02601

5. 4-hydroxy-2-oxopentanoate pyruvate-lyase (acetaldehyde-forming), EC 4.1.3.39
   pyruvate + acetaldehyde ⇌ 4-hydroxy-2-oxopentanoate  (intracellular)
   Genes: MetaCyc_GHQR_1604_MONOMER
   KEGG R00750

6. acetaldehyde:NAD+ oxidoreductase (CoA-acetylating), EC 1.2.1.10
   H(+) + NADH(2-) + acetyl-CoA(4-) ⇌ CoA + acetaldehyde + NAD(+)  (intracellular)
   Genes: MetaCyc_GHQR_112_MONOMER or MetaCyc_GHQR_602_MONOMER or MetaCyc_GHQR_3417_MONOMER or MetaCyc_GHQR_3882_MONOMER
   KEGG R00228

7. R05290, EC 1.14.12.-, 1.14.12.10
   H(+) + NADH(2-) + p-toluate + dioxygen ⇌ cis-1,2-dihydroxy-4-methylcyclohexa-3,5-diene-1-carboxylate + NAD(+)  (intracellular)
   Genes: Rpdx1_0607 or Rpdx1_0608
   KEGG R05290

8. R05291, EC 1.14.12.-
   H(+) + p-toluate + dioxygen + NADPH ⇌ cis-1,2-dihydroxy-4-methylcyclohexa-3,5-diene-1-carboxylate + NADP(+)  (intracellular)
   Genes: Rpdx1_0607 or Rpdx1_0608
   KEGG R05291

9. R05428, EC 1.14.12.-
   H(+) + NADH(2-) + dioxygen + o-toluate ⇌ 1,6-dihydroxy-2-methylcyclohexa-2,4-diene-1-carboxylate + NAD(+)  (intracellular)
   Genes: Rpdx1_0607 or Rpdx1_0608
   KEGG R05428

10. R05665, EC 1.14.12.-, 1.14.12.10
   H(+) + NADH(2-) + dioxygen + m-toluate ⇌ NAD(+) + 1,2-Dihydroxy-3-methylcyclohexa-3,5-dienecarboxylate  (intracellular)
   Genes: Rpdx1_0607 or Rpdx1_0608
   KEGG R05665

11. R05247, EC 1.13.11.-, 1.14.12.-
   H(+) + NADH(2-) + dioxygen + p-cumate ⇌ cis-5,6-dihydroxy-4-isopropylcyclohexa-1,3-dienecarboxylate + NAD(+)  (intracellular)
   Genes: Rpdx1_0606 or Rpdx1_0609
   KEGG R05247

12. 3-Methylcatechol:oxygen 2,3-oxidoreductase(decyclizing), EC 1.13.11.-, 1.13.11.2
   H(+) + 2-Hydroxy-6-keto-2,4-heptadienoate ⇌ 3-methylcatechol + dioxygen  (intracellular)
   Genes: MetaCyc_GHQR_1598_MONOMER
   KEGG R04089

13. 4-Methylcatechol:oxygen 2,3-oxidoreductase(decyclizing), EC 1.13.11.2
   H(+) + 2-Hydroxy-5-methyl-cis,cis-muconic semialdehyde ⇌ dioxygen + 4-methylcatechol  (intracellular)
   Genes: MetaCyc_GHQR_1598_MONOMER
   KEGG R05295

Genes: Rpdx1_0607, Rpdx1_0608, Rpdx1_0606, Rpdx1_0609, Rpdx1_1347, MetaCyc_GHQR_112_MONOMER, MetaCyc_GHQR_602_MONOMER, MetaCyc_GHQR_3417_MONOMER, MetaCyc_GHQR_3882_MONOMER, MetaCyc_GHQR_1604_MONOMER, MetaCyc_GHQR_1598_MONOMER

Subsystem: Xylene degradation